One subsystem of AGORA2 Salmonella enterica subsp enterica serovar Agona str 12 A 06, a genome-scale metabolic model of Salmonella enterica subsp enterica serovar Agona str 12 A 06, version 2.01: 4 reactions and 4 genes.

1. NADH:hydroxylamine oxidoreductase
   Water + Nicotinamide adenine dinucleotide + Ammonium <=> 2 proton + Hydroxylamine + Nicotinamide adenine dinucleotide - reduced  (cytosol)
   Genes: WP_000458785.1 or SA12_RS07165

2. nitric oxide dioxygenase, EC 1.14.12.17
   Nicotinamide adenine dinucleotide - reduced + 2 Nitric oxide + 2 O2 => proton + Nicotinamide adenine dinucleotide + 2 Nitrate  (cytosol)
   Genes: 1265612.3.2024_88.peg
   MetaNetX MNXR3849

3. nitric oxide dioxygenase, EC 1.14.12.17
   Nicotinamide adenine dinucleotide phosphate - reduced + 2 Nitric oxide + 2 O2 => proton + Nicotinamide adenine dinucleotide phosphate + 2 Nitrate  (cytosol)
   Genes: 1265612.3.2024_88.peg
   MetaNetX MNXR3850

4. Ureidoglycolate hydrolase, EC 3.5.3.19
   Water + 2 proton + (-)-Ureidoglycolate => Carbon dioxide + glyoxylate + 2 Ammonium  (cytosol)
   Genes: SA12_RS02490
   MetaNetX MNXR84388

Subsystem: Nitrogen metabolism